Cell wall biosynthesis in Staphylococcus aureus KLT6
Subsystem of AGORA2 Staphylococcus aureus KLT6, a genome-scale metabolic model of Staphylococcus aureus KLT6, version 2.01. It holds 71 reactions and 33 genes.

1. CDP-glycerol polyglycerophosphate glycerophosphotransferase (CDPGLYCGPT)
   N-Acetyl-beta-D-mannosaminyl-1,4-N-acetyl-D- glucosaminyldiphosphoundecaprenol + 45 CDPglycerol <=> 45 CMP + 45 proton + Prenol-45n teichoic acid  (cytosol)
   Genes: unknown gene and H059_RS1000000212530

2. D-alanine-polyphosphoribitol ligase (ALAPGPL)
   45 D-alanine + 45 ATP + Prenol-45n teichoic acid => 45 AMP + 45 Water + 45 Diphosphate + Prenol-45n teichoic acid-alanine substituted  (cytosol)
   Genes: H059_RS1000000213690 and H059_RS1000000213685 and H059_RS1000000213680 and H059_RS1000000213695

3. Teichoic acid D-alanine substituted export (TECAAE)
   Peptidoglycan polymer (n-1 subunits) + Prenol-45n teichoic acid-alanine substituted <=> glycerol teichoic acid (n=45), linked, D-ala substituted + Undecaprenyl phosphate  (cytosol)
   Genes: (H059_RS1000000218465 or H059_RS1000000212525) and (H059_RS1000000218470 or H059_RS1000000212520)

4. UDP-N-acetylglucosamine:undecaprenylphosphate N-acetylglucosamine -1-phosphate transferase (ACGAMT), EC 2.7.8.33
   UDP-N-acetyl-alpha-D-glucosamine(2-) + Undecaprenyl phosphate => UMP + Undecaprenyl diphospho N-acetyl-glucosamine  (cytosol)
   Genes: H059_RS1000000213110

5. Minor teichoic acid synthesis (n=30) (TECA4S)
   Water + 30 UDP-N-acetyl-D-galactosamine(2-) + 30 UDPglucose <=> minor teichoic acid (acetylgalactosamine glucose phosphate, n=30) + 30 UDP + 30 UMP  (cytosol)

6. teichuronic acid n=45 unlinked GalNAc-GlcA repeated (TEICH45)
   45 UDP-N-acetyl-D-galactosamine(2-) + 45 UDP-D-glucuronate <=> 45 proton + teichuronic acid (GlcA + GalNac, 45 repeating unit) + 45 UDP + 45 UMP  (cytosol)
   Genes: H059_RS1000000210055 and unknown genes

7. phospho-N-acetylmuramoyl-pentapeptide-transferase (gamma-glutamate) (PAPPT2), EC 2.7.8.13
   UDP-N-acetylmuramoyl-L-alanyl-gamma-D-glutamyl-L-lysyl-D-alanyl-D-alanine + Undecaprenyl phosphate => Undecaprenyl-diphospho-N-acetylmuramoyl-L-alanyl-gamma-D-glutamyl-L-lysyl-D-alanyl-D-alanine + UMP  (cytosol)
   Genes: H059_RS1000000214930

8. UDP-N-acetylglucosamine-N-acetylmuramyl-(pentapeptide)pyrophosphoryl-undecaprenol N-acetylglucosamine transferase (UAGPT2), EC 2.4.1.227
   Undecaprenyl-diphospho-N-acetylmuramoyl-L-alanyl-gamma-D-glutamyl-L-lysyl-D-alanyl-D-alanine + UDP-N-acetyl-alpha-D-glucosamine(2-) => proton + Undecaprenyl-diphospho-N-acetylmuramoyl-(N-acetylglucosamine)-L-alanyl-gamma-D-glutamyl-L-lysyl-D-alanyl-D-alanine + UDP  (cytosol)
   Genes: H059_RS1000000216135

9. glutamine synthetase (uaaGgla) (GLNSP2), EC 6.3.1.2
   ATP + Ammonium + Undecaprenyl-diphospho-N-acetylmuramoyl-(N-acetylglucosamine)-L-alanyl-gamma-D-glutamyl-L-lysyl-D-alanyl-D-alanine => ADP + proton + hydrogenphosphate + Undecaprenyl-diphospho-N-acetylmuramoyl-(N-acetylglucosamine)-L-alanyl-D-isoglutaminyl-L-lysyl-D-alanyl-D-alanine  (cytosol)
   Genes: H059_RS1000000215560

10. phospho-N-acetylmuramoyl-pentapeptide-transferase (meso-2,6-diaminopimelate) (PAPPT3), EC 2.7.8.13
   Undecaprenyl phosphate + UDP-N-acetylmuramoyl-L-alanyl-D-glutamyl-meso-2,6-diaminopimeloyl-D-alanyl-D-alanine => Undecaprenyl-diphospho-N-acetylmuramoyl-L-alanyl-D-glutamyl-meso-2,6-diaminopimeloyl-D-alanyl-D-alanine + UMP  (cytosol)
   Genes: H059_RS1000000214930

11. UDP-N-acetylglucosamine-N-acetylmuramyl-(pentapeptide)pyrophosphoryl-undecaprenol N-acetylglucosamine transferase (UAGPT3), EC 2.4.1.227
   UDP-N-acetyl-alpha-D-glucosamine(2-) + Undecaprenyl-diphospho-N-acetylmuramoyl-L-alanyl-D-glutamyl-meso-2,6-diaminopimeloyl-D-alanyl-D-alanine => proton + Undecaprenyl-diphospho-N-acetylmuramoyl-(N-acetylglucosamine)-L-ala-D-glu-meso-2,6-diaminopimeloyl-D-ala-D-ala + UDP  (cytosol)
   Genes: H059_RS1000000216135

12. glutamine synthetase (uaagmda) (GLNSP3), EC 6.3.1.2
   ATP + Ammonium + Undecaprenyl-diphospho-N-acetylmuramoyl-(N-acetylglucosamine)-L-ala-D-glu-meso-2,6-diaminopimeloyl-D-ala-D-ala => ADP + proton + hydrogenphosphate + Undecaprenyl-diphospho-N-acetylmuramoyl-(N-acetylglucosamine)-L-alanyl-D-glutaminyl-meso-2,6-diaminopimeloyl-D-alanyl-D-alanine  (cytosol)
   Genes: H059_RS1000000215560

13. Peptidoglycan subunit synthesis (PEPGLY)
   Peptidoglycan polymer (n-1 subunits) + proton + Undecaprenyl-diphospho-N-acetylmuramoyl-(N-acetylglucosamine)-L-ala-D-glu-meso-2,6-diaminopimeloyl-D-ala-D-ala => Peptidoglycan polymer (n subunits) + Carbon dioxide + Undecaprenyl diphosphate  (cytosol)
   Genes: H059_RS1000000216315 or H059_RS1000000217720

14. undecaprenyl-diphosphatase (UDCPDP), EC 3.6.1.27
   Water + Undecaprenyl diphosphate => proton + hydrogenphosphate + Undecaprenyl phosphate  (cytosol)
   Genes: H059_RS1000000212765

15. Teichoic acid glucose substituted export (TECAGE)
   Peptidoglycan polymer (n-1 subunits) + Prenol-45n teichoic acid-glucose substituted <=> glycerol teichoic acid (n=45), linked, glucose substituted + Undecaprenyl phosphate  (cytosol)
   Genes: (H059_RS1000000212525 or H059_RS1000000218465) and (H059_RS1000000212520 or H059_RS1000000218470)

16. Teichoic acid unsubstituted export (TECAUE)
   Peptidoglycan polymer (n-1 subunits) + Prenol-45n teichoic acid <=> glycerol teichoic acid (n=45), linked, unsubstituted + Undecaprenyl phosphate  (cytosol)
   Genes: (H059_RS1000000218470 or H059_RS1000000212520) and (H059_RS1000000212525 or H059_RS1000000218465)

17. Polyglycerol-phosphate alpha-glucosyltransferase (PGPGT)
   Prenol-45n teichoic acid + 45 UDPglucose <=> 45 proton + Prenol-45n teichoic acid-glucose substituted + 45 UDP  (cytosol)
   Genes: H059_RS1000000212130 or H059_RS1000000222890 or H059_RS1000000221230 or H059_RS1000000212135

18. glucosamine-1-phosphate N-acetyltransferase (G1PACT), EC 2.3.1.157
   Acetyl-CoA + D-Glucosamine 1-phosphate => N-Acetyl-D-glucosamine 1-phosphate + Coenzyme A + proton  (cytosol)
   Genes: 1283278.3.428_5_4.peg

19. glutamine synthetase (uaaAgld) (GLNSP1), EC 6.3.1.2
   ATP + Ammonium + Undecaprenyl-diphospho-N-acetylmuramoyl-(N-acetylglucosamine)-L-alanyl-D-glutamyl-L-lysyl-D-alanyl-D-alanine => ADP + proton + hydrogenphosphate + Undecaprenyl-diphospho-N-acetylmuramoyl-(N-acetylglucosamine)-L-alanyl-D-glutaminyl-L-lysyl-D-alanyl-D-alanine  (cytosol)
   Genes: H059_RS1000000215560

20. Hexadecanoyl(palmitoyl)-glycerol-3-phosphate O-acyltransferase (HDG3PACT)
   Glycerol 3-phosphate + fa6coa,Iso-C16:0 CoA Isohexadecanoyl-CoA <=> 1-hexadecanoyl-sn-glycerol 3-phosphate + Coenzyme A  (cytosol)
   Genes: H059_RS1000000215800 and H059_RS1000000215150

21. isoheptadecanoyl-UDP-glucosyltransferase (monoglucosyl) (IHDUDPMG)
   1,2-Diisoheptadecanoyl-sn-glycerol + UDPglucose <=> proton + Monoglucosyl-1,2 diisoheptadecanoylglycerol + UDP  (cytosol)
   Genes: H059_RS1000000214080

22. isoheptadecanoyl-UDP-glucosyltransferase (diglucosyl) (IHDUDPG)
   Monoglucosyl-1,2 diisoheptadecanoylglycerol + UDPglucose <=> Diglucosyl-1,2 diisoheptadecanoylglycerol + proton + UDP  (cytosol)
   Genes: H059_RS1000000214080

23. isopentadecanoyl-UDP-glucosyltransferase (monoglucosyl) (IPDUDPMG)
   1,2-Diisopentadecanoyl-sn-glycerol + UDPglucose <=> proton + Monoglucosyl-1,2 diisopentadecanoylglycerol + UDP  (cytosol)
   Genes: H059_RS1000000214080

24. isopentadecanoyl-UDP-glucosyltransferase (diglucosyl) (IPDUDPG)
   Monoglucosyl-1,2 diisopentadecanoylglycerol + UDPglucose <=> Diglucosyl-1,2 diisopentadecanoylglycerol + proton + UDP  (cytosol)
   Genes: H059_RS1000000214080

25. isotetradecanoyl-UDP-glucosyltransferase (monoglucosyl) (ITDUDPMG)
   1,2-Diisotetradecanoyl-sn-glycerol + UDPglucose <=> proton + Monoglucosyl-1,2 diisotetradecanoylglycerol + UDP  (cytosol)
   Genes: H059_RS1000000214080

26. isotetradecanoyl-UDP-glucosyltransferase (diglucosyl) (ITDUDPG)
   Monoglucosyl-1,2 diisotetradecanoylglycerol + UDPglucose <=> Diglucosyl-1,2 diisotetradecanoylglycerol + proton + UDP  (cytosol)
   Genes: H059_RS1000000214080

27. isohexadecanoyl-UDP-glucosyltransferase (monoglucosyl) (IXDUDPMG)
   1,2-Diisohexadecanoyl-sn-glycerol + UDPglucose <=> proton + Monoglucosyl-1,2 diisohexadecanoylglycerol + UDP  (cytosol)
   Genes: H059_RS1000000214080

28. isohexadecanoyl-UDP-glucosyltransferase (diglucosyl) (IXDUDPG)
   Monoglucosyl-1,2 diisohexadecanoylglycerol + UDPglucose <=> Diglucosyl-1,2 diisohexadecanoylglycerol + proton + UDP  (cytosol)
   Genes: H059_RS1000000214080

29. Myristoyl-UDP-glucosyltransferase monoglucosyl (MUDPMGT)
   1,2-Diacyl-sn-glycerol (ditetradecanoyl, n-C14:0) + UDPglucose <=> proton + Monoglucosyl-1,2 dimyristoylglycerol + UDP  (cytosol)
   Genes: H059_RS1000000214080

30. Myristoyl-UDP-glucosyltransferase diglucosyl (MUDPDGT)
   Monoglucosyl-1,2 dimyristoylglycerol + UDPglucose <=> Diglucosyl-1,2 dimyristoylglycerol + proton + UDP  (cytosol)
   Genes: H059_RS1000000214080

31. phosphoglucosamine mutase (PGAMT), EC 5.4.2.10
   D-Glucosamine 1-phosphate <=> D-Glucosamine 6-phosphate  (cytosol)
   Genes: 1283278.3.1925_3.peg or 1283278.3.2240_3.peg

32. Palmitoyl-UDP-glucosyltransferase monoglucosyl (PUDPMGT)
   1,2-Diacyl-sn-glycerol (dihexadecanoyl, n-C16:0) + UDPglucose <=> proton + Monoglucosyl-1,2 dipalmitoylglycerol + UDP  (cytosol)
   Genes: H059_RS1000000214080

33. Palmitoyl-UDP-glucosyltransferase diglucosyl (PUDPDGT)
   Monoglucosyl-1,2 dipalmitoylglycerol + UDPglucose <=> Diglucosyl-1,2 dipalmitoylglycerol + proton + UDP  (cytosol)
   Genes: H059_RS1000000214080

34. Stearoyl-glycerol-3-phosphate O-acyltransferase (SGAT)
   Glycerol 3-phosphate + Stearoyl-CoA (n-C18:0CoA) => 1-octadecanoyl-sn-glycerol 3-phosphate + Coenzyme A  (cytosol)
   Genes: H059_RS1000000215800 and H059_RS1000000215150

35. Stearoyl-UDP-glucosyltransferase monoglucosyl (SUDPMGT)
   1,2-Diacyl-sn-glycerol (dioctadecanoyl, n-C18:0) + UDPglucose => proton + Monoglucosyl-1,2 distearoylglycerol + UDP  (cytosol)
   Genes: H059_RS1000000214080

36. Stearoyl-UDP-glucosyltransferase diglucosyl (SUDPDGT)
   Monoglucosyl-1,2 distearoylglycerol + UDPglucose => Diglucosyl-1,2 distearoylglycerol + proton + UDP  (cytosol)
   Genes: H059_RS1000000214080

37. Tetradecanoyl-CoA(myristoyl)-glycerol-3-phosphate O-acyltransferase (TDG3PACT)
   Glycerol 3-phosphate + Tetradecanoyl-CoA (n-C14:0CoA) <=> 1-tetradecanoyl-sn-glycerol 3-phosphate + Coenzyme A  (cytosol)
   Genes: H059_RS1000000215800 and H059_RS1000000215150

38. Myristoyl-lipoteichoic acid synthesis n=24 linked glucose substituted (TECA2S140)
   Myristoyllipoteichoic acid (n=24), linked, unsubstituted + 24 UDPglucose <=> 24 proton + Myristoyllipoteichoic acid (n=24), linked, glucose substituted + 24 UDP  (cytosol)
   Genes: H059_RS1000000222890 or H059_RS1000000212130 or H059_RS1000000212135 or H059_RS1000000221230

39. Palmitoyl-lipoteichoic acid synthesis n=24 linked glucose substituted (TECA2S160)
   Palmitoyllipoteichoic acid (n=24), linked, unsubstituted + 24 UDPglucose <=> 24 proton + Palmitoyllipoteichoic acid (n=24), linked, glucose substituted + 24 UDP  (cytosol)
   Genes: H059_RS1000000222890 or H059_RS1000000212130 or H059_RS1000000212135 or H059_RS1000000221230

40. Stearoyl-lipoteichoic acsd synthesis n=24 linked glucose substituted (TECA2S180)
   Stearoyllipoteichoic acid (n=24), linked, unsubstituted + 24 UDPglucose <=> 24 proton + Stearoyllipoteichoic acid (n=24), linked, glucose substituted + 24 UDP  (cytosol)
   Genes: H059_RS1000000222890 or H059_RS1000000212130 or H059_RS1000000212135 or H059_RS1000000221230

41. Anteisopentadecanoyl-lipoteichoic acid synthesis n=24 linked glucose substituted (TECA2SAI15)
   Anteisopentadecanoyllipoteichoic acid (n=24), linked, unsubstituted + 24 UDPglucose <=> Anteisopentadecanoyllipoteichoic acid (n=24), linked, glucose substituted + 24 proton + 24 UDP  (cytosol)
   Genes: H059_RS1000000221230 or H059_RS1000000212135 or H059_RS1000000212130 or H059_RS1000000222890

42. Anteisoheptadecanoyl-lipoteichoic acid synthesis n=24 linked glucose substituted (TECA2SAI17)
   Anteisoheptadecanoyllipoteichoic acid (n=24), linked, unsubstituted + 24 UDPglucose <=> Anteisoheptadecanoyllipoteichoic acid (n=24), linked, glucose substituted + 24 proton + 24 UDP  (cytosol)
   Genes: H059_RS1000000221230 or H059_RS1000000212135 or H059_RS1000000212130 or H059_RS1000000222890

43. Isotetradecanoyl-lipoteichoic acid synthesis n=24 linked glucose substituted (TECA2SI14)
   Isotetradecanoyllipoteichoic acid (n=24), linked, unsubstituted + 24 UDPglucose <=> 24 proton + Isotetradecanoyllipoteichoic acid (n=24), linked, glucose substituted + 24 UDP  (cytosol)
   Genes: H059_RS1000000212135 or H059_RS1000000221230 or H059_RS1000000222890 or H059_RS1000000212130

44. Isopentadecanoyl-lipoteichoic acid synthesis n=24 linked glucose substituted (TECA2SI15)
   Isopentadecanoyllipoteichoic acid (n=24), linked, unsubstituted + 24 UDPglucose <=> 24 proton + Isopentadecanoyllipoteichoic acid (n=24), linked, glucose substituted + 24 UDP  (cytosol)
   Genes: H059_RS1000000212130 or H059_RS1000000222890 or H059_RS1000000221230 or H059_RS1000000212135

45. Isohexadecanoyl-lipoteichoic acid synthesis n=24 linked glucose substituted (TECA2SI16)
   Isohexadecanoyllipoteichoic acid (n=24), linked, unsubstituted + 24 UDPglucose <=> 24 proton + Isohexadecanoyllipoteichoic acid (n=24), linked, glucose substituted + 24 UDP  (cytosol)
   Genes: H059_RS1000000212135 or H059_RS1000000221230 or H059_RS1000000222890 or H059_RS1000000212130

46. Isoheptadecanoyl-lipoteichoic acid synthesis n=24 linked glucose substituted (TECA2SI17)
   Isoheptadecanoyllipoteichoic acid (n=24), linked, unsubstituted + 24 UDPglucose <=> 24 proton + Isoheptadecanoyllipoteichoic acid (n=24), linked, glucose substituted + 24 UDP  (cytosol)
   Genes: H059_RS1000000212130 or H059_RS1000000222890 or H059_RS1000000221230 or H059_RS1000000212135

47. Myristoyl-lipoteichoic acid synthesis n=24 unlinked D-alanine substituted (TECA3S140)
   24 D-alanine + 24 ATP + Myristoyllipoteichoic acid (n=24), linked, unsubstituted => 24 AMP + 24 Water + Myristoyllipoteichoic acid (n=24), linked, D-alanine substituted + 24 Diphosphate  (cytosol)
   Genes: H059_RS1000000213695

48. Palmitoyl-lipoteichoic acid synthesis n=24 unlinked D-alanine substituted (TECA3S160)
   24 D-alanine + 24 ATP + Palmitoyllipoteichoic acid (n=24), linked, unsubstituted => 24 AMP + 24 Water + Palmitoyllipoteichoic acid (n=24), linked, D-alanine substituted + 24 Diphosphate  (cytosol)
   Genes: H059_RS1000000213695

49. Stearoyl-lipoteichoic acid synthesis n=24 unlinked D-alanine substituted (TECA3S180)
   24 D-alanine + 24 ATP + Stearoyllipoteichoic acid (n=24), linked, unsubstituted => 24 AMP + 24 Water + 24 Diphosphate + Stearoyllipoteichoic acid (n=24), linked, D-alanine substituted  (cytosol)
   Genes: H059_RS1000000213695

50. Anteisopentadecanoyl-lipoteichoic acid synthesis n=24 unlinked D-alanine substituted (TECA3SAI15)
   Anteisopentadecanoyllipoteichoic acid (n=24), linked, unsubstituted + 24 D-alanine + 24 ATP => Anteisopentadecanoyllipoteichoic acid (n=24), linked, D-alanine substituted + 24 AMP + 24 Water + 24 Diphosphate  (cytosol)
   Genes: H059_RS1000000213695

51. Anteisoheptadecanoyl-lipoteichoic acid synthesis n=24 unlinked D-alanine substituted (TECA3SAI17)
   Anteisoheptadecanoyllipoteichoic acid (n=24), linked, unsubstituted + 24 D-alanine + 24 ATP => Anteisoheptadecanoyllipoteichoic acid (n=24), linked, D-alanine substituted + 24 AMP + 24 Water + 24 Diphosphate  (cytosol)
   Genes: H059_RS1000000213695

52. Isotetradecanoyl-lipoteichoic acid synthesis n=24 unlinked D-alanine substituted (TECA3SI14)
   24 D-alanine + 24 ATP + Isotetradecanoyllipoteichoic acid (n=24), linked, unsubstituted => 24 AMP + 24 Water + Isotetradecanoyllipoteichoic acid (n=24), linked, D-alanine substituted + 24 Diphosphate  (cytosol)
   Genes: H059_RS1000000213695

53. Isopentadecanoyl-lipoteichoic acid synthesis n=24 unlinked D-alanine substituted (TECA3SI15)
   24 D-alanine + 24 ATP + Isopentadecanoyllipoteichoic acid (n=24), linked, unsubstituted => 24 AMP + 24 Water + Isopentadecanoyllipoteichoic acid (n=24), linked, D-alanine substituted + 24 Diphosphate  (cytosol)
   Genes: H059_RS1000000213695

54. Isohexadecanoyl-lipoteichoic acid synthesis n=24 unlinked D-alanine substituted (TECA3SI16)
   24 D-alanine + 24 ATP + Isohexadecanoyllipoteichoic acid (n=24), linked, unsubstituted => 24 AMP + 24 Water + Isohexadecanoyllipoteichoic acid (n=24), linked, D-alanine substituted + 24 Diphosphate  (cytosol)
   Genes: H059_RS1000000213695

55. Isoheptadecanoyl-lipoteichoic acid synthesis n=24 unlinked D-alanine substituted (TECA3SI17)
   24 D-alanine + 24 ATP + Isoheptadecanoyllipoteichoic acid (n=24), linked, unsubstituted => 24 AMP + 24 Water + Isoheptadecanoyllipoteichoic acid (n=24), linked, D-alanine substituted + 24 Diphosphate  (cytosol)
   Genes: H059_RS1000000213695

56. myristoyl-lipoteichoic acid synthesis (n=24), linked, N-acetylglucosamine substituted (TECA5S140), EC 2.7.8.-
   Myristoyllipoteichoic acid (n=24), linked, unsubstituted + 24 UDP-N-acetyl-alpha-D-glucosamine(2-) <=> 24 proton + Myristoyllipoteichoic acid (n=24), linked, N-acetyl-D-glucosamine + 24 UDP  (cytosol)
   Genes: H059_RS1000000213110

57. palmitoyl-lipoteichoic acid synthesis (n=24), linked, N-acetylglucosamine substituted (TECA5S160), EC 2.7.8.-
   Palmitoyllipoteichoic acid (n=24), linked, unsubstituted + 24 UDP-N-acetyl-alpha-D-glucosamine(2-) <=> 24 proton + Palmitoyllipoteichoic acid (n=24), linked, N-acetyl-D-glucosamine + 24 UDP  (cytosol)
   Genes: H059_RS1000000213110

58. stearoyl-lipoteichoic acid synthesis (n=24), linked, N-acetylglucosamine substituted (TECA5S180), EC 2.7.8.-
   Stearoyllipoteichoic acid (n=24), linked, unsubstituted + 24 UDP-N-acetyl-alpha-D-glucosamine(2-) <=> 24 proton + Stearoyllipoteichoic acid (n=24), linked, N-acetyl-D-glucosamine + 24 UDP  (cytosol)
   Genes: H059_RS1000000213110

59. anteisopentadecanoyl-lipoteichoic acid synthesis (n=24), linked, N-acetylglucosamine substituted (TECA5SAI15), EC 2.7.8.-
   Anteisopentadecanoyllipoteichoic acid (n=24), linked, unsubstituted + 24 UDP-N-acetyl-alpha-D-glucosamine(2-) <=> Anteisopentadecanoyllipoteichoic acid (n=24), linked, N-acetyl-D-glucosamine + 24 proton + 24 UDP  (cytosol)
   Genes: H059_RS1000000213110

60. anteisoheptadecanoyl-lipoteichoic acid synthesis (n=24), linked, N-acetylglucosamine substituted (TECA5SAI17), EC 2.7.8.-
   Anteisoheptadecanoyllipoteichoic acid (n=24), linked, unsubstituted + 24 UDP-N-acetyl-alpha-D-glucosamine(2-) <=> Anteisoheptadecanoyllipoteichoic acid (n=24), linked, N-acetyl-D-glucosamine + 24 proton + 24 UDP  (cytosol)
   Genes: H059_RS1000000213110

61. isotetradecanoyl-lipoteichoic acid synthesis (n=24), linked, N-acetylglucosamine substituted (TECA5SI14), EC 2.7.8.-
   Isotetradecanoyllipoteichoic acid (n=24), linked, unsubstituted + 24 UDP-N-acetyl-alpha-D-glucosamine(2-) <=> 24 proton + Isotetradecanoyllipoteichoic acid (n=24), linked, N-acetyl-D-glucosamine + 24 UDP  (cytosol)
   Genes: H059_RS1000000213110

62. isopentadecanoyl-lipoteichoic acid synthesis (n=24), linked, N-acetylglucosamine substituted (TECA5SI15), EC 2.7.8.-
   Isopentadecanoyllipoteichoic acid (n=24), linked, unsubstituted + 24 UDP-N-acetyl-alpha-D-glucosamine(2-) <=> 24 proton + Isopentadecanoyllipoteichoic acid (n=24), linked, N-acetyl-D-glucosamine + 24 UDP  (cytosol)
   Genes: H059_RS1000000213110

63. isohexadecanoyl-lipoteichoic acid synthesis (n=24), linked, N-acetylglucosamine substituted (TECA5SI16), EC 2.7.8.-
   Isohexadecanoyllipoteichoic acid (n=24), linked, unsubstituted + 24 UDP-N-acetyl-alpha-D-glucosamine(2-) <=> 24 proton + Isohexadecanoyllipoteichoic acid (n=24), linked, N-acetyl-D-glucosamine + 24 UDP  (cytosol)
   Genes: H059_RS1000000213110

64. isoheptadecanoyl-lipoteichoic acid synthesis (n=24), linked, N-acetylglucosamine substituted (TECA5SI17), EC 2.7.8.-
   Isoheptadecanoyllipoteichoic acid (n=24), linked, unsubstituted + 24 UDP-N-acetyl-alpha-D-glucosamine(2-) <=> 24 proton + Isoheptadecanoyllipoteichoic acid (n=24), linked, N-acetyl-D-glucosamine + 24 UDP  (cytosol)
   Genes: H059_RS1000000213110

65. UDP-N-acetylenolpyruvoylglucosamine reductase (UAPGR), EC 1.1.1.158
   proton + Nicotinamide adenine dinucleotide phosphate - reduced + UDP-N-acetyl-3-O-(1-carboxyvinyl)-D-glucosamine => Nicotinamide adenine dinucleotide phosphate + UDP-N-acetylmuramate  (cytosol)
   Genes: H059_RS1000000213065

66. UDP-N-acetylmuramoyl-L-alanine synthetase (UAMAS), EC 6.3.2.8
   L-alanine + ATP + UDP-N-acetylmuramate => ADP + proton + hydrogenphosphate + UDP-N-acetylmuramoyl-L-alanine  (cytosol)
   Genes: H059_RS1000000217790

67. UDP-N-acetylmuramoyl-L-alanyl-D-glutamate synthetase (UAMAGS), EC 6.3.2.9
   ATP + D-Glutamate + UDP-N-acetylmuramoyl-L-alanine => ADP + proton + hydrogenphosphate + UDP-N-acetylmuramoyl-L-alanyl-D-glutamate  (cytosol)
   Genes: H059_RS1000000214935

68. UDP-N-acetylmuramoyl-L-alanyl-D-glutamyl-meso-2,6-diaminopimelate synthetase (UAAGDS), EC 6.3.2.13
   meso-2,6-Diaminoheptanedioate + ATP + UDP-N-acetylmuramoyl-L-alanyl-D-glutamate => ADP + proton + hydrogenphosphate + UDP-N-acetylmuramoyl-L-alanyl-D-gamma-glutamyl-meso-2,6-diaminopimelate  (cytosol)

69. UDP-N-acetylmuramoyl-L-alanyl-D-glutamyl-meso-2,6-diaminopimeloyl-D-alanyl-D-alanine synthetase (UGMDDS), EC 6.3.2.15
   D-Alanyl-D-alanine + ATP + UDP-N-acetylmuramoyl-L-alanyl-D-gamma-glutamyl-meso-2,6-diaminopimelate => ADP + proton + hydrogenphosphate + UDP-N-acetylmuramoyl-L-alanyl-D-glutamyl-meso-2,6-diaminopimeloyl-D-alanyl-D-alanine  (cytosol)

70. Undecaprenyl diphosphate synthase (UDCPDPS), EC 2.5.1.31
   Farnesyl diphosphate + 8 Isopentenyl diphosphate => 8 Diphosphate + Undecaprenyl diphosphate  (cytosol)
   Genes: H059_RS1000000215320

71. URFGTT, EC 2.1.1.-
   2-Octaprenyl-6-methoxy-1,4-benzoquinone + S-Adenosyl-L-methionine => 2-Octaprenyl-3-methyl-6-methoxy-1,4-benzoquinone + S-Adenosyl-L-homocysteine + proton  (cytosol)
   Genes: 1283278.3.1333_13.peg or 1283278.3.48_14.peg